AGORA2 Yersinia pseudotuberculosis PB1: ROS detoxification
Organism: Yersinia pseudotuberculosis PB1
3 reactions and 8 genes.

- 2 H+ + 2 superoxide → Hydrogen peroxide + O2 in the cytosol. Superoxide Dismutase (EC 1.15.1.1), encoded by BZ16_RS17795 or BZ16_RS08915 or BZ16_RS01010. KEGG R00275; MetaNetX MNXR104498.
- Hydrogen peroxide + Reduced thioredoxin → 2 H2O + Oxidized thioredoxin in the cytosol. hydrogen peroxide reductase (thioredoxin) (EC 1.11.1.7), encoded by EL213_RS10630 or BZ16_RS19005. MetaNetX MNXR84323.
- 2 Hydrogen peroxide → 2 H2O + O2 in the cytosol. Hydrogen-Peroxide:Hydrogen-Peroxide Oxidoreductase Ec:1.11.1.6, encoded by (BZ16_RS03800 or WP_002228030.1 or BZ16_RS01295) or (BZ16_RS03800 or BZ16_RS01295 or WP_002228030.1). MetaNetX MNXR1045.